One subsystem of Path2Models BMID000000140211, a genome-scale metabolic model of Pelagibacter sp. (strain IMCC9063): 18 reactions and 21 genes.
The model assigns no subsystems; reactions are grouped by the KEGG pathway of their KEGG reaction, so a group may be only a fragment of its pathway. Arrows are two-way because the pipeline did not curate directions.

- H(+) + hydrogen peroxide + Iminoaspartate <=> dioxygen + L-aspartate(1-) in the intracellular. L-aspartate:oxygen oxidoreductase (EC 1.4.3.16), encoded by SAR11G3_00259 or MetaCyc_GHAA_267_MONOMER.
- H(+) + H(+) + Iminoaspartate + NADPH <=> L-aspartate(1-) + NADP(+) in the intracellular. L-aspartate:NADP+ oxidoreductase (deaminating) (EC 1.4.1.21), encoded by SAR11G3_00259.
- H(+) + H(+) + NADH(2-) + Iminoaspartate <=> L-aspartate(1-) + NAD(+) in the intracellular. L-aspartate:NAD+ oxidoreductase (deaminating) (EC 1.4.1.21), encoded by SAR11G3_00259.
- H(+) + diphosphate(3-) + AMP + NAD(+) <=> NH4(+) + ATP + deamido-NAD(2-) in the intracellular. deamido-NAD+:ammonia ligase (AMP-forming) (EC 6.3.1.5, 6.3.5.1), encoded by SAR11G3_01268 or MetaCyc_GHAA_1302_MONOMER.
- H(+) + nicotinate beta-D-ribonucleotide + ATP <=> diphosphate(3-) + deamido-NAD(2-) in the intracellular. ATP:nicotinamide-nucleotide adenylyltransferase (EC 2.7.7.1, 2.7.7.18), encoded by SAR11G3_00495 or MetaCyc_GHAA_504_MONOMER.
- H2O + ATP + deamido-NAD(2-) + L-glutamine zwitterion <=> H(+) + diphosphate(3-) + AMP + NAD(+) + L-glutamate in the intracellular. Deamido-NAD+:L-glutamine amido-ligase (AMP-forming) (EC 6.3.1.5, 6.3.5.1), encoded by SAR11G3_01268.
- H(+) + ATP + beta-nicotinamide D-ribonucleotide <=> diphosphate(3-) + NAD(+) in the intracellular. ATP:nicotinamide-nucleotide adenylyltransferase (EC 2.7.7.1, 2.7.7.18), encoded by SAR11G3_00495.
- H(+) + NADP(+) + ADP <=> ATP + NAD(+) in the intracellular. ATP:NAD+ 2'-phosphotransferase (EC 2.7.1.23), encoded by SAR11G3_01321 or SAR11G3_00025 or SAR11G3_00026 or SAR11G3_00027 or MetaCyc_GHAA_1355_MONOMER.
- NADPH + NAD(+) <=> NADH(2-) + NADP(+) in the intracellular. NADPH:NAD+ oxidoreductase (EC 1.6.1.1, 1.6.1.2), encoded by SAR11G3_00025 or SAR11G3_00026 or SAR11G3_00027 or SAR11G3_01321 or MetaCyc_GHAA_27_MONOMER or MetaCyc_GHAA_28_MONOMER or MetaCyc_GHAA_29_MONOMER.
- H2O + NADP(+) <=> NAD(+) + phosphate in the intracellular. NADP+ 2'-phosphohydrolase (EC 3.1.3.-), no gene assigned.
- H2O + NAD(+) <=> H(+) + nicotinamide + ADP-D-ribose in the intracellular. NAD nucleosidase, mitochondrial (EC 3.2.2.5, 3.2.2.6, 3.5.1.-), no gene assigned.
- H2O + beta-nicotinamide D-ribonucleotide <=> H(+) + nicotinamide + D-ribose 5-phosphate in the intracellular. Nicotinamide D-ribonucleotide phosphoribohydrolase (EC 3.2.2.14), no gene assigned.
- H2O + nicotinamide <=> NH4(+) + nicotinate in the intracellular. Nicotinamide amidohydrolase (EC 3.5.1.19), encoded by MetaCyc_GHAA_99_MONOMER or MetaCyc_GHAA_466_MONOMER.
- H(+) + nicotinate + 5-phosphoribosyl diphosphate <=> diphosphate(3-) + nicotinate beta-D-ribonucleotide in the intracellular. Nicotinate D-ribonucleotide:diphosphate phosphoribosyltransferase (EC 2.4.2.11), no gene assigned.
- 2 H(+) + 5-phosphoribosyl diphosphate + quinolinate(2-) <=> diphosphate(3-) + CO(2) + nicotinate beta-D-ribonucleotide in the intracellular. Nicotinate-nucleotide:pyrophosphate phosphoribosyltransferase (carboxylating) (EC 2.4.2.19), encoded by SAR11G3_00996 or MetaCyc_GHAA_1013_MONOMER.
- H2O + beta-nicotinamide D-ribonucleotide <=> NH4(+) + nicotinate beta-D-ribonucleotide in the intracellular. Nicotinamide-D-ribonucleotide amidohydrolase (EC 3.5.1.42), encoded by MetaCyc_GHAA_1086_MONOMER.
- H2O + NAD(+) <=> 2 H(+) + AMP + beta-nicotinamide D-ribonucleotide in the intracellular. NAD+ phosphohydrolase (EC 3.6.1.22, 3.6.1.9, 6.5.1.2), no gene assigned.
- Iminoaspartate + glycerone phosphate <=> 2 H2O + quinolinate(2-) + phosphate in the intracellular. glycerone phosphate:iminosuccinate alkyltransferase (cyclizing) (EC 2.5.1.72), encoded by SAR11G3_00997 or MetaCyc_GHAA_1014_MONOMER.

Subsystem: Nicotinate and nicotinamide metabolism